Thermotoga maritima MSB8 (gregmedlock/community_modeling): Phenylalanine Tyrosine Tryptophan Biosynthesis
Organism: Thermotoga maritima MSB8
13 reactions and 12 genes.

- Chorismate + L-Glutamine => Anthranilate + L-Glutamate + H+ + Pyruvate in the cytosol. Anthranilate synthase (EC 4.1.3.27), encoded by TM0141 or TM0142.
- Anthranilate + 5-Phospho-alpha-D-ribose 1-diphosphate => Diphosphate + N-(5-Phospho-D-ribosyl)anthranilate in the cytosol. Anthranilate phosphoribosyltransferase (EC 2.4.2.18), encoded by TM0142 or TM0141.
- N-(5-Phospho-D-ribosyl)anthranilate <=> 1-(2-Carboxyphenylamino)-1-deoxy-D-ribulose 5-phosphate in the cytosol. Phosphoribosylanthranilate isomerase (irreversible) (EC 5.3.1.24), encoded by TM0139.
- 1-(2-Carboxyphenylamino)-1-deoxy-D-ribulose 5-phosphate + H+ => C'-(3-Indolyl)-glycerol 3-phosphate + CO2 + H2O in the cytosol. Indole-3-glycerol-phosphate synthase (EC 4.1.1.48), encoded by TM0140.
- C'-(3-Indolyl)-glycerol 3-phosphate + L-Serine <=> Glyceraldehyde 3-phosphate + H2O + L-Tryptophan in the cytosol. Tryptophan synthase (indoleglycerol phosphate) (EC 4.2.1.20), encoded by TM0138 and trpA [TM0137] and TM0539.
- C'-(3-Indolyl)-glycerol 3-phosphate => Glyceraldehyde 3-phosphate + Indole in the cytosol. Tryptophan synthase (indoleglycerol phosphate) (EC 4.1.2.8, 4.2.1.20), encoded by trpA [TM0137].
- Indole + L-Serine => H2O + L-Tryptophan in the cytosol. Tryptophan synthase (indole) (EC 4.2.1.122, 4.2.1.20), encoded by TM0138 or TM0539.
- 2-Oxoglutarate + L-Phenylalanine <=> L-Glutamate + Phenylpyruvate in the cytosol. Phenylalanine transaminase (EC 2.6.1.1, 2.6.1.5, 2.6.1.57), encoded by TM1040 or TM1255 or TM1698.
- 2-Oxoglutarate + L-Tyrosine <=> 3-(4-Hydroxyphenyl)pyruvate + L-Glutamate in the cytosol. Tyrosine transaminase (EC 2.6.1.1, 2.6.1.5, 2.6.1.57), encoded by TM1040 or TM1255 or TM1698.
- NAD+ + Prephenate <=> 3-(4-Hydroxyphenyl)pyruvate + CO2 + NADH in the cytosol. Prephenate dehydrogenase (EC 1.3.1.12), encoded by TM0344.
- H+ + Prephenate <=> CO2 + H2O + Phenylpyruvate in the cytosol. Prephenate dehydratase (EC 4.2.1.51, 4.2.1.91), encoded by TM0155.
- L-Arogenate => CO2 + H2O + L-Phenylalanine in the cytosol. L-Arogenate hydro-lyase (EC 4.2.1.51, 4.2.1.91), encoded by TM0155.
- Chorismate <=> Prephenate in the cytosol. Chorismate mutase (EC 5.4.99.5), encoded by TM0155.

Genes: TM0142, TM0141, TM0155, TM0140, TM1040, TM1255, TM1698, TM0344, TM0139, TM0138, trpA, TM0539